Methane metabolism in Streptococcus sp. HSISS2
Subsystem of 1316411.3 (emmamglass/PATHGENN), a genome-scale metabolic model of Streptococcus sp. HSISS2. It holds 5 reactions and 5 genes.
The model file names no subsystems; reactions are grouped by the subsystem or pathway that their identifiers have in BiGG, VMH, KEGG or MetaCyc, so a group may be only a fragment of its pathway.
Identifiers like gah:GAH_01892 are KEGG genes, often of other species, which seem to stand in for this genome's matching genes.

- 7,8-didemethyl-8-hydroxy-5-deazariboflavin + lactyl-(2)-diphospho-(5')-guanosine -> 10-[(2S,3S,4R)-5-{[(1S)-1-carboxylatoethyl phosphonato]oxy}-2,3,4-trihydroxypentyl]-8-hydroxy- 2,4-dioxo-2H,3H,4H,10H-pyrimido[4,5-b]quinolin-3-ide + H+ + GMP in the cytosol. (2S)-Lactyl-2-Diphospho-5'-Guanosine:7,8-Didemethyl-8-Hydroxy-5-Deazariboflavin Lactylphosphotransferase (EC 2.7.8.28), encoded by gah:GAH_01892.
- H4MPT + L-Serine <-> 5,10-Methylenetetrahydromethanopterin + H2O + Glycine in the cytosol. 5,10-methylenetetrahydromethanopterin:glycine hydroxymethyltransferase (EC 2.1.2.-, 2.1.2.1), encoded by stf:Ssal_00920.
- Glycerone-phosphate + Glyceraldehyde3-phosphate <-> D-fructose-1,6-bisphosphate in the cytosol. Fructose-Bisphosphate Aldolase, Putative (EC 4.1.2.13), encoded by ssr:SALIVB_2030.
- ATP + D-fructose-6-phosphate <-> ADP + H+ + D-fructose-1,6-bisphosphate in the cytosol. Phosphofructokinase (EC 2.7.1.11), encoded by ssr:SALIVB_1192.
- S-Formylglutathione + H2O <-> GSH + Formate + H+ in the cytosol. S-FORMYLGLUTATHIONE-HYDROLASE-RXN (EC 3.1.2.12), encoded by pgi:PG_0425.